A KEGG organism pathway
Organism: Escherichia coli O83:H1 NRG 857C (AIEC) (Prokaryotes > Bacteria > Enterobacteria > Escherichia)
Projected from a reference pathway through KEGG orthologs, so not all of it need apply to this organism.

Reaction sequence 1
Step 1: Pyruvate + Thiamin diphosphate => 2-(alpha-Hydroxyethyl)thiamine diphosphate. Pyruvate + Thiamin diphosphate <=> 2-(alpha-Hydroxyethyl)thiamine diphosphate + CO2 (R00014, EC 1.2.4.1). Catalysed by pyruvate dehydrogenase E1 component: aceE (NRG857_00595).
Step 2: 2-(alpha-Hydroxyethyl)thiamine diphosphate + Enzyme N6-(lipoyl)lysine <=> [Dihydrolipoyllysine-residue acetyltransferase] S-acetyldihydrolipoyllysine + Thiamin diphosphate (R03270, EC 1.2.4.1). Catalysed by pyruvate dehydrogenase E1 component: aceE.
Step 3: [Dihydrolipoyllysine-residue acetyltransferase] S-acetyldihydrolipoyllysine => Acetyl-CoA + Enzyme N6-(dihydrolipoyl)lysine. Acetyl-CoA + Enzyme N6-(dihydrolipoyl)lysine <=> CoA + [Dihydrolipoyllysine-residue acetyltransferase] S-acetyldihydrolipoyllysine (R02569, EC 2.3.1.12). Catalysed by pyruvate dehydrogenase E2 component (dihydrolipoyllysine-residue acetyltransferase): aceF (NRG857_00600).
- Alternative to steps 1-3: Pyruvate => Acetyl-CoA. Pyruvate + CoA + NAD+ <=> Acetyl-CoA + CO2 + NADH + H+ (R00209, EC 1.2.1.104). Catalysed by pyruvate dehydrogenase E1 component: aceE; dihydrolipoyl dehydrogenase: NRG857_00605, NRG857_20265; pyruvate dehydrogenase E2 component (dihydrolipoyllysine-residue acetyltransferase): aceF. Alternatively: 2 Reduced ferredoxin + Acetyl-CoA + CO2 + 2 H+ <=> 2 Oxidized ferredoxin + Pyruvate + CoA (R01196, EC 1.2.7.1). Catalysed by pyruvate-ferredoxin/flavodoxin oxidoreductase: NRG857_06920. Alternatively: Pyruvate + CoA + Oxidized flavodoxin <=> Acetyl-CoA + CO2 + Reduced flavodoxin (R10866, EC 1.2.8.1). Catalysed by pyruvate-ferredoxin/flavodoxin oxidoreductase: NRG857_06920.
Step 4: Enzyme N6-(dihydrolipoyl)lysine <=> Enzyme N6-(lipoyl)lysine. Enzyme N6-(dihydrolipoyl)lysine + NAD+ <=> Enzyme N6-(lipoyl)lysine + NADH + H+ (R07618, EC 1.8.1.4). Catalysed by dihydrolipoyl dehydrogenase: NRG857_00605, NRG857_20265.

Reaction sequence 2
Step 1: Octanoyl-[acp] => [Lipoyl-carrier protein E2]-N6-octanoyl-L-lysine. Octanoyl-[acp] + Lipoyl-carrier protein E2 <=> [Lipoyl-carrier protein E2]-N6-octanoyl-L-lysine + Acyl-carrier protein (R12427, EC 2.3.1.181). Catalysed by lipoyl(octanoyl) transferase: NRG857_02865.
Step 2: [Lipoyl-carrier protein E2]-N6-octanoyl-L-lysine => Enzyme N6-(dihydrolipoyl)lysine. [Lipoyl-carrier protein E2]-N6-octanoyl-L-lysine + [Fe-S] cluster scaffold protein carrying a [4Fe-4S]2+ cluster + 2 S-Adenosyl-L-methionine + 2 Reduced [2Fe-2S] ferredoxin + 8 H+ <=> Enzyme N6-(dihydrolipoyl)lysine + [Fe-S] cluster scaffold protein + 2 Hydrogen sulfide + 4 Fe2+ + 2 L-Methionine + 2 5'-Deoxyadenosine + 2 Oxidized [2Fe-2S] ferredoxin (R12423, EC 2.8.1.8). Catalysed by lipoyl synthase: NRG857_02855.
Step 3: From the substrate of step 1: Octanoyl-[acp] => [Glycine cleavage system H]-N6-octanoyl-L-lysine. Octanoyl-[acp] + Glycine cleavage system H <=> [Glycine cleavage system H]-N6-octanoyl-L-lysine + Acyl-carrier protein (R12428, EC 2.3.1.181). Catalysed by lipoyl(octanoyl) transferase: NRG857_02865.
Step 4: [Glycine cleavage system H]-N6-octanoyl-L-lysine => Dihydrolipoylprotein. [Glycine cleavage system H]-N6-octanoyl-L-lysine + [Fe-S] cluster scaffold protein carrying a [4Fe-4S]2+ cluster + 2 S-Adenosyl-L-methionine + 2 Reduced [2Fe-2S] ferredoxin + 8 H+ <=> Dihydrolipoylprotein + [Fe-S] cluster scaffold protein + 2 Hydrogen sulfide + 4 Fe2+ + 2 L-Methionine + 2 5'-Deoxyadenosine + 2 Oxidized [2Fe-2S] ferredoxin (R12424, EC 2.8.1.8). Catalysed by lipoyl synthase: NRG857_02855.

Reaction sequence 3
Step 1: Glycine + Lipoylprotein <=> [Protein]-S8-aminomethyldihydrolipoyllysine + CO2 (R03425, EC 1.4.4.2). Catalysed by glycine cleavage system P protein (glycine dehydrogenase): NRG857_14250.
Step 2: [Protein]-S8-aminomethyldihydrolipoyllysine + Tetrahydrofolate <=> Dihydrolipoylprotein + 5,10-Methylenetetrahydrofolate + Ammonia (R04125, EC 2.1.2.10). Catalysed by glycine cleavage system T protein (aminomethyltransferase): gcvT (NRG857_14260).
Step 3: Dihydrolipoylprotein <=> Lipoylprotein. Dihydrolipoylprotein + NAD+ <=> Lipoylprotein + NADH + H+ (R03815, EC 1.8.1.4). Catalysed by dihydrolipoyl dehydrogenase: NRG857_00605, NRG857_20265.
Step 4: From the substrate of step 2: Glycine + Tetrahydrofolate => Ammonia + 5,10-Methylenetetrahydrofolate. Glycine + Tetrahydrofolate + NAD+ <=> 5,10-Methylenetetrahydrofolate + Ammonia + CO2 + NADH + H+ (R01221, EC 1.4.1.27). Catalysed by glycine cleavage system P protein (glycine dehydrogenase): NRG857_14250; dihydrolipoyl dehydrogenase: NRG857_00605, NRG857_20265; glycine cleavage system T protein (aminomethyltransferase): gcvT; glycine cleavage system H protein: NRG857_14255.

Further reactions
- 2-Oxoglutarate + Thiamin diphosphate => 3-Carboxy-1-hydroxypropyl-ThPP. 2-Oxoglutarate + Thiamin diphosphate <=> 3-Carboxy-1-hydroxypropyl-ThPP + CO2 (R00621, EC 1.2.4.2). Catalysed by 2-oxoglutarate dehydrogenase E1 component: sucA (NRG857_03230), sucA (NRG857_20255).
- 3-Carboxy-1-hydroxypropyl-ThPP + Enzyme N6-(lipoyl)lysine <=> [Dihydrolipoyllysine-residue succinyltransferase] S-succinyldihydrolipoyllysine + Thiamin diphosphate (R03316, EC 1.2.4.2). Catalysed by 2-oxoglutarate dehydrogenase E1 component: sucA.
- [Dihydrolipoyllysine-residue succinyltransferase] S-glutaryldihydrolipoyllysine => Enzyme N6-(dihydrolipoyl)lysine + Glutaryl-CoA. Glutaryl-CoA + Enzyme N6-(dihydrolipoyl)lysine <=> CoA + [Dihydrolipoyllysine-residue succinyltransferase] S-glutaryldihydrolipoyllysine (R02571, EC 2.3.1.61). Catalysed by 2-oxoglutarate dehydrogenase E2 component (dihydrolipoamide succinyltransferase): NRG857_03235, NRG857_20260.
- [Dihydrolipoyllysine-residue succinyltransferase] S-succinyldihydrolipoyllysine => Succinyl-CoA + Enzyme N6-(dihydrolipoyl)lysine. Succinyl-CoA + Enzyme N6-(dihydrolipoyl)lysine <=> CoA + [Dihydrolipoyllysine-residue succinyltransferase] S-succinyldihydrolipoyllysine (R02570, EC 2.3.1.61). Catalysed by 2-oxoglutarate dehydrogenase E2 component (dihydrolipoamide succinyltransferase): NRG857_03235, NRG857_20260.
- (R)-Lipoate => Lipoyl-AMP. ATP + (R)-Lipoate <=> Diphosphate + Lipoyl-AMP (R07770, EC 6.3.1.20). Catalysed by lipoate---protein ligase: NRG857_22180.
- Octanoic acid => [Lipoyl-carrier protein E2]-N6-octanoyl-L-lysine. ATP + Octanoic acid + Lipoyl-carrier protein E2 <=> [Lipoyl-carrier protein E2]-N6-octanoyl-L-lysine + AMP + Diphosphate (R12429, EC 6.3.1.20). Catalysed by lipoate---protein ligase: NRG857_22180.
- (R)-Lipoate => Lipoylprotein. ATP + (R)-Lipoate + Glycine cleavage system H <=> Lipoylprotein + AMP + Diphosphate (R12433, EC 6.3.1.20). Catalysed by lipoate---protein ligase: NRG857_22180.
- Dihydrolipoate => Dihydrolipoyl-AMP. ATP + Dihydrolipoate <=> Dihydrolipoyl-AMP + Diphosphate (R12434). Catalysed by lipoate---protein ligase: NRG857_22180.
- (R)-Lipoate => Enzyme N6-(lipoyl)lysine. ATP + (R)-Lipoate + Lipoyl-carrier protein E2 <=> Enzyme N6-(lipoyl)lysine + AMP + Diphosphate (R12449, EC 6.3.1.20). Catalysed by lipoate---protein ligase: NRG857_22180.

Name of this pathway: Lipoic acid metabolism - Escherichia coli O83:H1 NRG 857C (AIEC)
KEGG pathway eln00785
Class: Metabolism > Metabolism of cofactors and vitamins

Modules complete in this genome
- Glycine cleavage system (M00621)
- Pyruvate oxidation, pyruvate => acetyl-CoA (M00307)
- Lipoic acid biosynthesis, plants and bacteria, octanoyl-ACP => dihydrolipoyl-E2/H (M00881)
